Carbon fixation pathways in prokaryotes - Chlamydia trachomatis IU824
KEGG pathway ctri00720
Organism: Chlamydia trachomatis IU824 (Prokaryotes > Bacteria > Chlamydiota > Chlamydia)
Derived from the reference map by orthology, which does not show that the pathway is active here.
Class: Metabolism > Energy metabolism

Reactions:
  Acetyl-CoA => Malonyl-CoA. ATP + Acetyl-CoA + HCO3- <=> ADP + Orthophosphate + Malonyl-CoA (R00742, EC 6.4.1.2). Catalysed by acetyl-CoA carboxylase, biotin carboxylase subunit: accC (BN197_1251); acetyl-CoA carboxylase carboxyl transferase subunit alpha: accA (BN197_2651); acetyl-CoA carboxylase carboxyl transferase subunit beta: accD (BN197_2931); acetyl-CoA carboxylase biotin carboxyl carrier protein: accB (BN197_1241).
  Fumarate <=> (S)-Malate. (S)-Malate <=> Fumarate + H2O (R01082, EC 4.2.1.2). Catalysed by fumarate hydratase, class II: fumC (BN197_8691).
  Oxaloacetate => (S)-Malate. (S)-Malate + NAD+ <=> Oxaloacetate + NADH + H+ (R00342, EC 1.1.1.37). Catalysed by malate dehydrogenase: mdhC (BN197_3791).
  Succinate => Succinyl-CoA. ATP + Succinate + CoA <=> ADP + Orthophosphate + Succinyl-CoA (R00405, EC 6.2.1.5). Catalysed by succinyl-CoA synthetase alpha subunit: sucD (BN197_8351); succinyl-CoA synthetase beta subunit: sucC (BN197_8341).
  10-Formyltetrahydrofolate => 5,10-Methenyltetrahydrofolate. 5,10-Methenyltetrahydrofolate + H2O <=> 10-Formyltetrahydrofolate + H+ (R01655, EC 3.5.4.9). Catalysed by methylenetetrahydrofolate dehydrogenase (NADP+) / methenyltetrahydrofolate cyclohydrolase: folD (BN197_0791).
  5,10-Methenyltetrahydrofolate => 5,10-Methylenetetrahydrofolate. 5,10-Methylenetetrahydrofolate + NADP+ <=> 5,10-Methenyltetrahydrofolate + NADPH (R01220, EC 1.5.1.5). Catalysed by methylenetetrahydrofolate dehydrogenase (NADP+) / methenyltetrahydrofolate cyclohydrolase: folD.
